One subsystem of filtered-Reactions.tbl (DriesClose/Validation-PaRMMoSaHN), a genome-scale metabolic model of an organism or community that the file does not name: 38 reactions and 3 genes.

1. Galactosylglycerol galactohydrolase, EC 3.2.1.22
   H2O + Galactosylglycerol => Glycerol + Galactose  (cytosol)
   Genes: HFBJIN_22420 or HFBJIN_22450

2. 3-O-alpha-D-Galactosyl-1D-myo-inositol galactohydrolase, EC 3.2.1.22
   H2O + Galactinol => Galactose + L-Inositol  (cytosol)
   Genes: HFBJIN_22420 or HFBJIN_22450

3. Epimelibiose galactohydrolase, EC 3.2.1.22
   H2O + Epimelibiose => Galactose + D-Mannose  (cytosol)
   Genes: HFBJIN_22420 or HFBJIN_22450

4. glycosyl hydrolase family 35 protein, EC 3.2.1.23
   H2O + Lactose-6-phosphate => Phosphate + LACT  (cytosol)
   Genes: HFBJIN_06925

5. Lactose galactohydrolase, EC 3.2.1.108
   H2O + LACT => D-Glucose + Galactose  (cytosol)
   Genes: HFBJIN_06925

6. Lactose galactohydrolase, EC 3.2.1.108
   H2O + LACT => Galactose + ALPHA-D-GLUCOSE  (cytosol)
   Genes: HFBJIN_06925

7. Melibiitol galactohydrolase, EC 3.2.1.22
   H2O + Melibiitol => Galactose + Sorbitol  (cytosol)
   Genes: HFBJIN_22420 or HFBJIN_22450

8. beta-D-Galactosyl-1,4-beta-D-glucosylceramide galactohydrolase, EC 3.2.1.23
   H2O + LacCer => beta D-Galactose + Glucocerebroside  (cytosol)
   Genes: HFBJIN_06925

9. a-galactosidase (stachyose), EC 3.2.1.22
   H2O + Stachyose => Galactose + Melitose  (cytosol)
   Genes: HFBJIN_22420 or HFBJIN_22450

10. Raffinose galactohydrolase, EC 3.2.1.22
   H2O + Melitose => Sucrose + Galactose  (cytosol)
   Genes: HFBJIN_22420 or HFBJIN_22450

11. Raffinose galactohydrolase, EC 3.2.1.22
   H2O + Melitose => Sucrose + beta D-Galactose  (cytosol)
   Genes: HFBJIN_22420 or HFBJIN_22450

12. alpha-galactosidase, putative / melibiase, putative / alpha-D-galactoside galactohydrolase, putative, EC 3.2.1.22
   H2O + Digalactosylceramide <=> Galactose + Cerebroside  (cytosol)
   Genes: HFBJIN_22420 or HFBJIN_22450

13. alpha-galactosidase, putative / melibiase, putative / alpha-D-galactoside galactohydrolase, putative, EC 3.2.1.22
   H2O + DGDG <=> Galactose + MGDG  (cytosol)
   Genes: HFBJIN_22420 or HFBJIN_22450

14. glycosyl hydrolase family 35 protein, EC 3.2.1.23
   H2O + GM1 <=> Galactose + GM2  (cytosol)
   Genes: HFBJIN_06925

15. 3-Ketolactose galactohydrolase, EC 3.2.1.23
   H2O + 3-Ketolactose => beta-D-Glucose + 3-Keto-beta-D-galactose  (cytosol)
   Genes: HFBJIN_06925

16. Gal-beta1->3GalNAc-beta1->4Gal-beta1->4Glc-beta1->1'Cer galactohydrolase, EC 3.2.1.23
   H2O + GA1 => Galactose + GA2  (cytosol)
   Genes: HFBJIN_06925

17. rxn03838, EC 3.2.1.22
   H2O + Manninotriose => Galactose + Melibiose  (cytosol)
   Genes: HFBJIN_22420 or HFBJIN_22450

18. melibiose galactohydrolase, EC 3.2.1.22
   H2O + Melibiose => D-Glucose + Galactose  (cytosol)
   Genes: HFBJIN_22420 or HFBJIN_22450

19. alpha-D-galactosidase, EC 3.2.1.22
   H2O + Melibiose => beta-D-Glucose + alpha-D-Galactose  (cytosol)
   Genes: HFBJIN_22420 or HFBJIN_22450

20. melibiose galactohydrolase, EC 3.2.1.22
   H2O + Melibiose => ALPHA-D-GLUCOSE + alpha-D-Galactose  (cytosol)
   Genes: HFBJIN_22420 or HFBJIN_22450

21. beta-D-Galactosyl-1,4-beta-D-glucosylceramide galactohydrolase, EC 3.2.1.23
   H2O + LacCer => Galactose + Glucocerebroside  (cytosol)
   Genes: HFBJIN_06925

22. Digalactosylceramide galactohydrolase, EC 3.2.1.22
   H2O + Digalactosylceramide => Galactose + Cerebroside  (cytosol)
   Genes: HFBJIN_22420 or HFBJIN_22450

23. Digalactosyl-diacylglycerol galactohydrolase, EC 3.2.1.22
   H2O + DGDG => Galactose + MGDG  (cytosol)
   Genes: HFBJIN_22420 or HFBJIN_22450

24. D-Galactosyl-N-acetyl-D-galactosaminyl-(N-acetylneuraminyl)-D- galactosyl-D-glucosylceramide galactohydrolase, EC 3.2.1.23
   H2O + GM1 => Galactose + GM2  (cytosol)
   Genes: HFBJIN_06925

25. Galactosylglycerol galactohydrolase, EC 3.2.1.22
   H2O + Galactosylglycerol => Glycerol + beta D-Galactose  (cytosol)
   Genes: HFBJIN_22420 or HFBJIN_22450

26. 1-alpha-D-Galactosyl-myo-inositol galactohydrolase, EC 3.2.1.22
   H2O + Galactinol => L-Inositol + beta D-Galactose  (cytosol)
   Genes: HFBJIN_22420 or HFBJIN_22450

27. Epimelibiose galactohydrolase, EC 3.2.1.22
   H2O + Epimelibiose => alpha-D-Galactose + ALPHA-D-MANNOSE  (cytosol)
   Genes: HFBJIN_22420 or HFBJIN_22450

28. Melibiitol galactohydrolase, EC 3.2.1.22
   H2O + Melibiitol => Sorbitol + beta D-Galactose  (cytosol)
   Genes: HFBJIN_22420 or HFBJIN_22450

29. R06099, EC 3.2.1.23
   H2O + LacCer => Glucocerebroside + alpha-D-Galactose  (cytosol)
   Genes: HFBJIN_06925

30. R03634, EC 3.2.1.22
   H2O + Stachyose => Melitose + beta D-Galactose  (cytosol)
   Genes: HFBJIN_22420 or HFBJIN_22450

31. Digalactosylceramide galactohydrolase, EC 3.2.1.22
   H2O + Digalactosylceramide => beta D-Galactose + Cerebroside  (cytosol)
   Genes: HFBJIN_22420 or HFBJIN_22450

32. Digalactosylceramide galactohydrolase, EC 3.2.1.22
   H2O + Digalactosylceramide => Cerebroside + alpha-D-Galactose  (cytosol)
   Genes: HFBJIN_22420 or HFBJIN_22450

33. Digalactosyl-diacylglycerol galactohydrolase, EC 3.2.1.22
   H2O + 2,3-Di-O-acyl-1-O-(6-O-alpha-D-galactosyl-beta-D-galactosyl)-D- glycerol => beta D-Galactose + MGDG  (cytosol)
   Genes: HFBJIN_22420 or HFBJIN_22450

34. Digalactosyl-diacylglycerol galactohydrolase, EC 3.2.1.22
   H2O + 2,3-Di-O-acyl-1-O-(6-O-alpha-D-galactosyl-beta-D-galactosyl)-D- glycerol => MGDG + alpha-D-Galactose  (cytosol)
   Genes: HFBJIN_22420 or HFBJIN_22450

35. D-Galactosyl-N-acetyl-D-galactosaminyl-(N-acetylneuraminyl)-D- galactosyl-D-glucosylceramide galactohydrolase, EC 3.2.1.23
   H2O + GM1 => beta D-Galactose + GM2  (cytosol)
   Genes: HFBJIN_06925

36. D-Galactosyl-N-acetyl-D-galactosaminyl-(N-acetylneuraminyl)-D- galactosyl-D-glucosylceramide galactohydrolase, EC 3.2.1.23
   H2O + GM1 => GM2 + alpha-D-Galactose  (cytosol)
   Genes: HFBJIN_06925

37. Gal-beta1->3GalNAc-beta1->4Gal-beta1->4Glc-beta1->1'Cer galactohydrolase, EC 3.2.1.23
   H2O + GA1 => beta D-Galactose + GA2  (cytosol)
   Genes: HFBJIN_06925

38. Gal-beta1->3GalNAc-beta1->4Gal-beta1->4Glc-beta1->1'Cer galactohydrolase, EC 3.2.1.23
   H2O + GA1 => GA2 + alpha-D-Galactose  (cytosol)
   Genes: HFBJIN_06925

Genes: HFBJIN_06925, HFBJIN_22420, HFBJIN_22450

Subsystem: MUC-GLYCAN DEG